Purine metabolism in Variovorax paradoxus (strain S110)
Subsystem of Path2Models BMID000000140234, a genome-scale metabolic model of Variovorax paradoxus (strain S110). It holds 83 reactions and 77 genes.
The model assigns no subsystems; reactions are grouped by the KEGG pathway of their KEGG reaction, so a group may be only a fragment of its pathway. Arrows are two-way because the pipeline did not curate directions.

1. ATP:pyruvate 2-O-phosphotransferase (MNXR4545_i), EC 2.7.1.40
   pyruvate + ATP ⇌ H(+) + ADP + phosphoenolpyruvate  (intracellular)
   Genes: Vapar_4478 or Vapar_5100 or Vapar_2183 or Vapar_1816

2. GTP:pyruvate 2-O-phosphotransferase (MNXR59149_i), EC 2.7.1.40
   H(+) + pyruvate + GTP ⇌ H(+) + GDP(2-) + phosphoenolpyruvate  (intracellular)
   Genes: Vapar_4478 or Vapar_5100 or Vapar_2183

3. 2'-Deoxyguanosine 5'-diphosphate:oxidized-thioredoxin 2'-oxidoreductase (MNXR55888_i), EC 1.17.4.1
   thioredoxin + GDP(2-) ⇌ thioredoxin disulfide + H2O + dGDP  (intracellular)
   Genes: Vapar_0955 or Vapar_0956

4. ATP:dGMP phosphotransferase (MNXR55214_i), EC 2.7.4.12, 2.7.4.8
   dGDP + ADP ⇌ ATP + dGMP(2-)  (intracellular)
   Genes: Vapar_4329

5. 2'-Deoxyguanosine 5'-monophosphate phosphohydrolase (MNXR3881_i), EC 3.1.3.2, 3.1.3.31, 3.1.3.5, 3.1.3.6, 3.6.1.11
   H2O + dGMP(2-) ⇌ 2'-deoxyguanosine + phosphate  (intracellular)
   Genes: Vapar_1070 or Vapar_1797 or Vapar_3482

6. dGTP triphosphohydrolase (MNXR3905_i), EC 3.1.5.1
   H2O + dGTP(3-) ⇌ H(+) + triphosphate(4-) + 2'-deoxyguanosine  (intracellular)
   Genes: Vapar_1147

7. ATP:deoxyguanosine 5'-phosphotransferase (MNXR1527_i), EC 2.7.1.113, 2.7.1.74
   H(+) + dGMP(2-) + ADP ⇌ ATP + 2'-deoxyguanosine  (intracellular)
   Genes: Vapar_1070 or Vapar_1797 or Vapar_3482

8. 2'-Deoxyguanosine 5'-triphosphate diphosphohydrolase (MNXR3894_i), EC 3.5.4.25, 3.6.1.-, 3.6.1.19, 3.6.1.23, 3.6.1.55, 3.6.1.56
   H2O + dGTP(3-) ⇌ H(+) + diphosphate(3-) + dGMP(2-)  (intracellular)
   Genes: Vapar_4324

9. 5-phosphoribosylamine:diphosphate phospho-alpha-D-ribosyltransferase (glutamate-amidating) (MNXR55597_i), EC 2.4.2.14
   H2O + L-glutamine zwitterion + 5-phosphoribosyl diphosphate ⇌ diphosphate(3-) + 5-phosphonato-D-ribosylaminium(1-) + L-glutamate  (intracellular)
   Genes: Vapar_3759

10. Xanthosine-5'-phosphate:L-glutamine amido-ligase (AMP-forming) (MNXR32727_i), EC 6.3.4.1, 6.3.5.2
   H2O + 5'-xanthylate(2-) + ATP + L-glutamine zwitterion ⇌ 2 H(+) + diphosphate(3-) + GMP(3-) + AMP + L-glutamate  (intracellular)
   Genes: Vapar_2764

11. 5'-Phosphoribosylformylglycinamide:L-glutamine amido-ligase (ADP-forming) (MNXR55855_i), EC 6.3.5.3
   H2O + ATP + L-glutamine zwitterion + N(2)-formyl-N(1)-(5-phospho-D-ribosyl)glycinamide(2-) ⇌ H(+) + 2-(Formamido)-N1-(5-prime-phosphoribosyl)acetamidine + ADP + L-glutamate + phosphate  (intracellular)
   Genes: Vapar_2940

12. 2-(Formamido)-N1-(5-phosphoribosyl)acetamidine cyclo-ligase (ADP-forming) (MNXR55853_i), EC 6.3.3.1
   H(+) + ATP + 2-(Formamido)-N1-(5-prime-phosphoribosyl)acetamidine ⇌ H(+) + 5-amino-1-(5-phosphonato-D-ribosyl)imidazol-3-ium + ADP + phosphate  (intracellular)
   Genes: Vapar_1465

13. 5-amino-1-(5-phospho-D-ribosyl)imidazole:carbon-dioxide ligase (ADP-forming) (MNXR590_i), EC 6.3.4.18
   2 H(+) + 5-carboxylatoamino-1-(5-O-phosphonato-D-ribosyl)imidazole(3-) + ADP + phosphate ⇌ ATP + 5-amino-1-(5-phosphonato-D-ribosyl)imidazol-3-ium + bicarbonate  (intracellular)
   Genes: Vapar_5092

14. inosine-5'-phosphate:NADP+ oxidoreductase (aminating) (MNXR2787_i), EC 1.6.6.8, 1.7.1.7
   2 H(+) + GMP(3-) + NADPH ⇌ IMP(2-) + NH4(+) + NADP(+)  (intracellular)
   Genes: Vapar_1534

15. IMP:L-aspartate ligase (GDP-forming) (MNXR54990_i), EC 6.3.4.4
   H(+) + IMP(2-) + L-aspartate(1-) + GTP ⇌ 2 H(+) + GDP(2-) + N(6)-(1,2-dicarboxylatoethyl)-AMP(4-) + phosphate  (intracellular)
   Genes: Vapar_2198

16. N6-(1,2-dicarboxyethyl)AMP AMP-lyase (fumarate-forming) (MNXR514_i), EC 4.3.2.2
   AMP + fumarate(2-) ⇌ N(6)-(1,2-dicarboxylatoethyl)-AMP(4-)  (intracellular)
   Genes: Vapar_5167

17. ATP:GMP phosphotransferase (MNXR55568_i), EC 2.7.4.8
   H(+) + GMP(3-) + ATP ⇌ GDP(2-) + ADP  (intracellular)
   Genes: Vapar_4329

18. polyribonucleotide:phosphate guanylyltransferase (MNXR59154_i), EC 2.7.7.8
   A 3'-phosphopolynucleotide + phosphate ⇌ GDP(2-) + A 3'-phosphopolynucleotide  (intracellular)
   Genes: Vapar_3514

19. polyribonucleotide:phosphate adenylyltransferase (MNXR59152_i), EC 2.7.7.8
   A 3'-phosphopolynucleotide + phosphate ⇌ A 3'-phosphopolynucleotide + ADP  (intracellular)
   Genes: Vapar_3514

20. ATP:polynucleotide adenylyltransferase (MNXR59150_i), EC 2.7.7.19, 2.7.7.48, 2.7.7.6
   ATP + A 3'-phosphopolynucleotide ⇌ diphosphate(3-) + A 3'-phosphopolynucleotide  (intracellular)
   Genes: Vapar_0588 or Vapar_0589 or Vapar_4330 or Vapar_5045

21. GTP:RNA guanylyltransferase (DNA-directed) (MNXR59156_i), EC 2.7.7.48, 2.7.7.6
   A 3'-phosphopolynucleotide + GTP ⇌ diphosphate(3-) + A 3'-phosphopolynucleotide  (intracellular)
   Genes: Vapar_0588 or Vapar_0589 or Vapar_4330 or Vapar_5045

22. ATP diphosphate-lyase (cyclizing; 3',5'-cyclic-AMP-forming) (MNXR485_i), EC 4.6.1.1
   ATP ⇌ diphosphate(3-) + 3',5'-cyclic AMP(1-)  (intracellular)
   Genes: Vapar_0108 or Vapar_4418 or Vapar_5187

23. Deoxyadenosine 5'-triphosphate:DNA deoxynucleotidyltransferase (DNA-directed) (MNXR14582_i), EC 2.7.7.7
   diphosphate(3-) + DNA ⇌ dATP + DNA  (intracellular)
   Genes: Vapar_0002 or Vapar_0424 or Vapar_1542 or Vapar_2148 or Vapar_2330 or Vapar_2731 or Vapar_2857 or Vapar_3118

24. ATP:dADP phosphotransferase (MNXR55765_i), EC 2.7.4.6
   ATP + dADP ⇌ dATP + ADP  (intracellular)
   Genes: Vapar_2183 or Vapar_4478 or Vapar_5100

25. dATP:pyruvate 2-O-phosphotransferase (MNXR59224_i), EC 2.7.1.40
   pyruvate + dATP ⇌ H(+) + dADP + phosphoenolpyruvate  (intracellular)
   Genes: Vapar_4478 or Vapar_5100 or Vapar_2183

26. 2'-Deoxyadenosine 5'-diphosphate:oxidized-thioredoxin 2'-oxidoreductase (MNXR55886_i), EC 1.17.4.1
   thioredoxin + ADP ⇌ thioredoxin disulfide + H2O + dADP  (intracellular)
   Genes: Vapar_0955 or Vapar_0956

27. ATP:dAMP phosphotransferase (MNXR55198_i), EC 2.7.4.11, 2.7.4.3
   dADP + ADP ⇌ ATP + dAMP  (intracellular)
   Genes: Vapar_2638

28. 2'-Deoxyadenosine 5'-monophosphate phosphohydrolase (MNXR3879_i), EC 3.1.3.5
   H2O + dAMP ⇌ 2'-deoxyadenosine + phosphate  (intracellular)
   Genes: Vapar_1070 or Vapar_1797 or Vapar_3482

29. Deoxyadenosine aminohydrolase (MNXR1403_i), EC 3.5.4.17, 3.5.4.4
   H(+) + H2O + 2'-deoxyadenosine ⇌ NH4(+) + 2'-deoxyinosine  (intracellular)
   Genes: Vapar_1681 or Vapar_3887

30. Adenosine aminohydrolase (MNXR466_i), EC 3.5.4.4
   H(+) + H2O + adenosine ⇌ NH4(+) + inosine  (intracellular)
   Genes: Vapar_1681 or Vapar_3887

31. Inosine 5'-monophosphate phosphohydrolase (MNXR3873_i), EC 3.1.3.1, 3.1.3.31, 3.1.3.5
   inosine + phosphate ⇌ IMP(2-) + H2O  (intracellular)
   Genes: Vapar_1070 or Vapar_1797 or Vapar_3482

32. IMP:NAD+ oxidoreductase (MNXR3100_i), EC 1.1.1.205
   H(+) + NADH(2-) + 5'-xanthylate(2-) ⇌ IMP(2-) + H2O + NAD(+)  (intracellular)
   Genes: Vapar_2761

33. Inosine 5'-triphosphate pyrophosphohydrolase (MNXR3904_i), EC 3.6.1.-, 3.6.1.19, 3.6.1.8
   H2O + ITP(3-) ⇌ H(+) + diphosphate(3-) + IMP(2-)  (intracellular)
   Genes: Vapar_4324

34. IMP 1,2-hydrolase (decyclizing) (MNXR3099_i), EC 2.1.2.3, 3.5.4.10
   IMP(2-) + H2O ⇌ 5-formamido-1-(5-phospho-D-ribosyl)imidazole-4-carboxamide(2-)  (intracellular)
   Genes: Vapar_4630

35. 10-Formyltetrahydrofolate:5'-phosphoribosyl-5-amino-4-imidazolecarboxamide formyltransferase (MNXR588_i), EC 2.1.2.3
   10-formyltetrahydrofolate(2-) + 5-amino-1-(5-phospho-D-ribosyl)imidazole-4-carboxamide(2-) ⇌ 5-formamido-1-(5-phospho-D-ribosyl)imidazole-4-carboxamide(2-) + (6S)-5,6,7,8-tetrahydrofolate  (intracellular)
   Genes: Vapar_4630 or Vapar_1275 or Vapar_4943

36. 5-formaminoimidazole-4-carboxamide-1-beta-D-ribofuranosyl 5'-monophosphate synthetase (MNXR589_i), EC 6.3.4.-
   ATP + 5-amino-1-(5-phospho-D-ribosyl)imidazole-4-carboxamide(2-) + formate ⇌ 5-formamido-1-(5-phospho-D-ribosyl)imidazole-4-carboxamide(2-) + ADP + phosphate  (intracellular)
   Genes: Vapar_4630

37. 10-Formyltetrahydrofolate:5'-phosphoribosylglycinamide formyltransferase (MNXR2551_i), EC 2.1.2.2
   H(+) + N(2)-formyl-N(1)-(5-phospho-D-ribosyl)glycinamide(2-) + (6S)-5,6,7,8-tetrahydrofolate ⇌ 10-formyltetrahydrofolate(2-) + N(1)-(5-phospho-D-ribosyl)glycinamide(1-)  (intracellular)
   Genes: Vapar_1275 or Vapar_4943 or Vapar_4630

38. 5-Phospho-D-ribosylamine:glycine ligase (ADP-forming) (MNXR4421_i), EC 6.3.4.13
   H(+) + N(1)-(5-phospho-D-ribosyl)glycinamide(1-) + ADP + phosphate ⇌ glycine + ATP + 5-phosphonato-D-ribosylaminium(1-)  (intracellular)
   Genes: Vapar_2684

39. Xanthosine-5'-phosphate:ammonia ligase (AMP-forming) (MNXR2788_i), EC 6.3.4.1, 6.3.5.2
   2 H(+) + diphosphate(3-) + GMP(3-) + AMP ⇌ NH4(+) + 5'-xanthylate(2-) + ATP  (intracellular)
   Genes: Vapar_2764

40. Guanine aminohydrolase (MNXR2844_i), EC 3.5.4.3
   H(+) + H2O + guanine ⇌ NH4(+) + 9H-xanthine  (intracellular)
   Genes: Vapar_3881

41. Urea amidohydrolase (MNXR5297_i), EC 3.5.1.5
   2 H(+) + urea + H2O ⇌ CO(2) + 2 NH4(+)  (intracellular)
   Genes: Vapar_4240 or Vapar_4242 or Vapar_4243

42. (S)-ureidoglycolate amidohydrolase (decarboxylating) (MNXR5248_i), EC 3.5.3.19
   2 H(+) + H2O + (-)-ureidoglycolate ⇌ CO(2) + 2 NH4(+) + glyoxylate  (intracellular)
   Genes: Vapar_0846

43. 2-oxo-4-hydroxy-4-carboxy-5-ureidoimidazoline decarboxylase (MNXR60197_i), EC 4.1.1.-, 4.1.1.n1
   H(+) + 5-hydroxy-2-oxo-4-ureido-2,5-dihydro-1H-imidazole-5-carboxylate ⇌ CO(2) + Allantoin  (intracellular)
   Genes: Vapar_5459

44. (S)(+)-Allantoin racemase (MNXR55026_i), EC 5.1.99.3
   Allantoin ⇌ Allantoin  (intracellular)
   Genes: Vapar_3936

45. hypoxanthine:NAD+ oxidoreductase (MNXR3054_i), EC 1.1.1.204, 1.17.1.4
   H2O + hypoxanthine + NAD(+) ⇌ H(+) + NADH(2-) + 9H-xanthine  (intracellular)
   Genes: Vapar_3810 or Vapar_3811 or Vapar_3812 or Vapar_3906 or Vapar_3907 or Vapar_5488 or Vapar_5489 or Vapar_5490

46. xanthine:NAD+ oxidoreductase (MNXR5348_i), EC 1.1.1.204, 1.17.1.4
   H(+) + NADH(2-) + 7,9-dihydro-1H-purine-2,6,8(3H)-trione ⇌ 9H-xanthine + H2O + NAD(+)  (intracellular)
   Genes: Vapar_3810 or Vapar_3811 or Vapar_3812 or Vapar_3906 or Vapar_3907 or Vapar_5488 or Vapar_5489 or Vapar_5490

47. Xanthosine ribohydrolase (MNXR56361_i), EC 3.2.2.1
   H2O + xanthosine ⇌ 9H-xanthine + beta-D-ribose  (intracellular)
   Genes: Vapar_0832

48. Adenosine ribohydrolase (MNXR56080_i), EC 3.2.2.1, 3.2.2.7, 3.2.2.8
   H2O + adenosine ⇌ adenine + beta-D-ribose  (intracellular)
   Genes: Vapar_0832

49. Inosine ribohydrolase (MNXR56144_i), EC 3.2.2.1, 3.2.2.2, 3.2.2.8
   H2O + inosine ⇌ hypoxanthine + beta-D-ribose  (intracellular)
   Genes: Vapar_0832

50. Guanosine ribohydrolase (MNXR56161_i), EC 3.2.2.1, 3.2.2.2, 3.2.2.8
   H2O + guanosine ⇌ guanine + beta-D-ribose  (intracellular)
   Genes: Vapar_0832

51. Hypoxanthine:oxygen oxidoreductase (MNXR5351_i), EC 1.17.1.4, 1.17.3.2, 1.2.3.11
   H2O + hypoxanthine + dioxygen ⇌ 9H-xanthine + hydrogen peroxide  (intracellular)
   Genes: Vapar_3810 or Vapar_3811 or Vapar_3812 or Vapar_3906 or Vapar_3907 or Vapar_5488 or Vapar_5489 or Vapar_5490

52. Xanthine:oxygen oxidoreductase (MNXR5352_i), EC 1.17.3.2
   hydrogen peroxide + 7,9-dihydro-1H-purine-2,6,8(3H)-trione ⇌ 9H-xanthine + H2O + dioxygen  (intracellular)
   Genes: Vapar_3810 or Vapar_3811 or Vapar_3812 or Vapar_3906 or Vapar_3907 or Vapar_5488 or Vapar_5489 or Vapar_5490

53. AMP phosphoribohydrolase (MNXR55044_i), EC 3.2.2.4
   adenine + D-ribose 5-phosphate ⇌ AMP + H2O  (intracellular)
   Genes: Vapar_4957

54. Adenosine:phosphate alpha-D-ribosyltransferase (MNXR4522_i), EC 2.4.2.1, 2.4.2.28
   adenosine + phosphate ⇌ adenine + alpha-D-ribose 1-phosphate(2-)  (intracellular)
   Genes: Vapar_0832

55. D-Ribose 1,5-phosphomutase (MNXR55844_i), EC 5.4.2.2, 5.4.2.7
   alpha-D-ribose 1-phosphate(2-) ⇌ D-ribose 5-phosphate  (intracellular)
   Genes: Vapar_2943

56. ATP:D-ribose-5-phosphate diphosphotransferase (MNXR55861_i), EC 2.7.6.1
   H(+) + AMP + 5-phosphoribosyl diphosphate ⇌ ATP + D-ribose 5-phosphate  (intracellular)
   Genes: Vapar_4345

57. ADP-ribose ribophosphohydrolase (MNXR54983_i), EC 3.6.1.-, 3.6.1.13, 3.6.1.21, 3.6.1.53
   H2O + ADP-D-ribose ⇌ 2 H(+) + AMP + D-ribose 5-phosphate  (intracellular)
   Genes: Vapar_3495

58. Xanthosine 5'-phosphate phosphohydrolase (MNXR3872_i), EC 3.1.3.5
   H2O + 5'-xanthylate(2-) ⇌ xanthosine + phosphate  (intracellular)
   Genes: Vapar_1070 or Vapar_1797 or Vapar_3482

59. XTP pyrophosphohydrolase (MNXR3896_i), EC 3.6.1.-, 3.6.1.19
   H(+) + diphosphate(3-) + 5'-xanthylate(2-) ⇌ XTP(3-) + H2O  (intracellular)
   Genes: Vapar_4324

60. Deoxyguanosine 5'-triphosphate:DNA deoxynucleotidyltransferase (DNA-directed) (MNXR14583_i), EC 2.7.7.7
   diphosphate(3-) + DNA ⇌ dGTP(3-) + DNA  (intracellular)
   Genes: Vapar_0002 or Vapar_0424 or Vapar_1542 or Vapar_2148 or Vapar_2330 or Vapar_2731 or Vapar_2857 or Vapar_3118

61. ATP:dGDP phosphotransferase (MNXR55762_i), EC 2.7.4.6
   H(+) + ATP + dGDP ⇌ dGTP(3-) + ADP  (intracellular)
   Genes: Vapar_2183 or Vapar_4478 or Vapar_5100

62. dGTP:pyruvate 2-O-phosphotransferase (MNXR59293_i), EC 2.7.1.40
   pyruvate + dGTP(3-) ⇌ H(+) + dGDP + phosphoenolpyruvate  (intracellular)
   Genes: Vapar_4478 or Vapar_5100 or Vapar_2183

63. ATP:sulfate adenylyltransferase (MNXR4764_i), EC 2.7.7.4
   H(+) + ATP + sulfate ⇌ diphosphate(3-) + adenosine 5'-phosphosulfate  (intracellular)
   Genes: Vapar_2404 or Vapar_2405

64. ATP:adenylylsulfate 3'-phosphotransferase (MNXR513_i), EC 2.7.1.25
   H(+) + 3'-phosphoadenosine-5'-phosphosulfate + ADP ⇌ adenosine 5'-phosphosulfate + ATP  (intracellular)
   Genes: Vapar_4334

65. GTP diphosphohydrolase (diphosphate-forming) (MNXR3897_i), EC 3.5.4.25, 3.6.1.19, 3.6.1.55, 3.6.1.8, 3.6.1.9
   H2O + GTP ⇌ H(+) + diphosphate(3-) + GMP(3-)  (intracellular)
   Genes: Vapar_4324

66. Guanosine 5'-monophosphate phosphohydrolase (MNXR3882_i), EC 3.1.3.1, 3.1.3.2, 3.1.3.25, 3.1.3.31, 3.1.3.5, 3.1.3.6, 3.6.1.11
   guanosine + phosphate ⇌ GMP(3-) + H2O  (intracellular)
   Genes: Vapar_1070 or Vapar_1797 or Vapar_3482

67. 2'-Deoxyinosine-5'-triphosphate pyrophosphohydrolase (MNXR55792_i), EC 3.6.1.-, 3.6.1.19
   dITP + H2O ⇌ H(+) + diphosphate(3-) + dIMP  (intracellular)
   Genes: Vapar_4324

68. GTP diphosphate-lyase (cyclizing; 3',5'-cyclic-GMP-forming) (MNXR2843_i), EC 4.6.1.1, 4.6.1.2
   diphosphate(3-) + 3',5'-cyclic GMP(1-) ⇌ GTP  (intracellular)
   Genes: Vapar_0108 or Vapar_4418 or Vapar_5187

69. ATP:deoxyadenosine 5'-phosphotransferase (MNXR1405_i), EC 2.7.1.74, 2.7.1.76
   H(+) + dAMP + ADP ⇌ ATP + 2'-deoxyadenosine  (intracellular)
   Genes: Vapar_1070 or Vapar_1797 or Vapar_3482

70. ATP:GDP phosphotransferase (MNXR55757_i), EC 2.7.4.6, 2.7.4.8
   H(+) + GTP + ADP ⇌ ATP + GDP(2-)  (intracellular)
   Genes: Vapar_2183 or Vapar_4478 or Vapar_5100

71. 1-(5'-Phosphoribosyl)-5-amino-4-(N-succinocarboxamide)-imidazole AMP-lyase (MNXR515_i), EC 4.3.2.2
   (2S)-2-[5-amino-1-(5-O-phosphonato-beta-D-ribosyl)imidazole-4-carboxamido]succinate ⇌ 5-amino-1-(5-phospho-D-ribosyl)imidazole-4-carboxamide(2-) + fumarate(2-)  (intracellular)
   Genes: Vapar_5167

72. 1-(5-Phosphoribosyl)-5-amino-4-carboxyimidazole:L-aspartate ligase (ADP-forming) (MNXR4425_i), EC 6.3.2.6
   H(+) + (2S)-2-[5-amino-1-(5-O-phosphonato-beta-D-ribosyl)imidazole-4-carboxamido]succinate + ADP + phosphate ⇌ ATP + L-aspartate(1-) + 5-amino-1-(5-phosphonato-D-ribosyl)imidazole-4-carboxylate  (intracellular)
   Genes: Vapar_5096

73. 5-carboxyamino-1-(5-phospho-D-ribosyl)imidazole carboxymutase (MNXR591_i), EC 5.4.99.18
   5-amino-1-(5-phosphonato-D-ribosyl)imidazole-4-carboxylate ⇌ 5-carboxylatoamino-1-(5-O-phosphonato-D-ribosyl)imidazole(3-)  (intracellular)
   Genes: Vapar_5093

74. ATP:ADP phosphatransferase (MNXR883_i), EC 2.4.2.12, 2.7.4.6, 3.6.4.10
   ATP + ADP ⇌ ATP + ADP  (intracellular)
   Genes: Vapar_2183 or Vapar_4478 or Vapar_5100

75. ATP:AMP phosphotransferase (MNXR479_i), EC 2.7.4.3
   AMP + ATP ⇌ 2 ADP  (intracellular)
   Genes: Vapar_2638

76. ATP:adenosine 5'-phosphotransferase (MNXR486_i), EC 2.7.1.20, 2.7.1.74
   H(+) + AMP + ADP ⇌ adenosine + ATP  (intracellular)
   Genes: Vapar_0953 or Vapar_1070 or Vapar_1797 or Vapar_3482

77. Adenosine 5'-monophosphate phosphohydrolase (MNXR3880_i), EC 3.1.3.1, 3.1.3.2, 3.1.3.31, 3.1.3.5, 3.1.3.6, 3.6.1.11, 3.6.1.5, 3.6.1.9
   adenosine + phosphate ⇌ AMP + H2O  (intracellular)
   Genes: Vapar_1070 or Vapar_1797 or Vapar_3482 or Vapar_0953

78. ATP:IDP phosphotransferase (MNXR55766_i), EC 2.7.4.6
   H(+) + ATP + IDP ⇌ ITP(3-) + ADP  (intracellular)
   Genes: Vapar_2183

79. 5-hydroxyisourate amidohydrolase (MNXR8375_i), EC 3.5.2.17
   H(+) + 5-hydroxy-2-oxo-4-ureido-2,5-dihydro-1H-imidazole-5-carboxylate ⇌ 5-hydroxyisouric acid + H2O  (intracellular)
   Genes: Vapar_3925 or Vapar_5457 or Vapar_5458

80. guanosine 3'-diphosphate 5'-triphosphate 5'-phosphohydrolase (MNXR55609_i), EC 3.6.1.11, 3.6.1.40
   2 H(+) + guanosine 3',5'-bis(diphosphate) + phosphate ⇌ H(+) + guanosine 3'-diphosphate 5'-triphosphate + H2O  (intracellular)
   Genes: Vapar_2310

81. ATP:GTP 3'-diphosphotransferase (MNXR55610_i), EC 2.7.6.5
   H(+) + AMP + guanosine 3'-diphosphate 5'-triphosphate ⇌ ATP + GTP  (intracellular)
   Genes: Vapar_2587 or Vapar_4331

82. P1,P4-bis(5'-adenosyl)-tetraphosphate nucleotidebisphosphohydrolase (MNXR734_i), EC 3.6.1.41
   2 H(+) + 2 ADP ⇌ P(1),P(4)-bis(5'-adenosyl) tetraphosphate(4-) + H2O  (intracellular)
   Genes: Vapar_3856

83. ATP:dIDP phosphotransferase (MNXR55758_i), EC 2.7.4.6
   dIDP + ATP ⇌ dITP + ADP  (intracellular)
   Genes: Vapar_2183

Genes: Vapar_4478, Vapar_5100, Vapar_2183, Vapar_1816, Vapar_4345, Vapar_2943, Vapar_0955, Vapar_0956, Vapar_3759, Vapar_2684, Vapar_1275, Vapar_4943, Vapar_4630, Vapar_1465, Vapar_5167, Vapar_5096, Vapar_3514, Vapar_0108, Vapar_4418, Vapar_5187, Vapar_0588, Vapar_0589, Vapar_4330, Vapar_5045, Vapar_0002, Vapar_0424, Vapar_1542, Vapar_2148, Vapar_2330, Vapar_2731, Vapar_2857, Vapar_3118, Vapar_2638, Vapar_2198, Vapar_1070, Vapar_1797, Vapar_3482, Vapar_0953, Vapar_1681, Vapar_3887, Vapar_4957, Vapar_0832, Vapar_1534, Vapar_2761, Vapar_2764, Vapar_4329, Vapar_3881, Vapar_4240, Vapar_4242, Vapar_4243, Vapar_3936, Vapar_0846, Vapar_3925, Vapar_5457, Vapar_5458, Vapar_2310, Vapar_2587, Vapar_4331, Vapar_3856, Vapar_2404, Vapar_2405, Vapar_4334, Vapar_3810, Vapar_3811, Vapar_3812, Vapar_3906, Vapar_3907, Vapar_5488, Vapar_5489, Vapar_5490, Vapar_2940, Vapar_4324, Vapar_1147, Vapar_3495, Vapar_5092, Vapar_5093, Vapar_5459